Bacteroides_fragilis (ChildrenGutMicrobialGEMs): genome-scale metabolic model of Bacteroides fragilis

The model has 1038 reactions, 1003 metabolites and 0 genes. Metabolites by compartment: cyrosol 937, extracellular 66.

Subsystems (reactions, genes):
- Reactions with no subsystem: 407, 0
- Exchange and demand reactions: 72, 0
- Purine metabolism: 54, 0
- Pyrimidine metabolism: 45, 0
- Porphyrin and chlorophyll metabolism: 38, 0
- Fatty acid biosynthesis: 26, 0
- Glycine, serine and threonine metabolism: 19, 0
- Lipopolysaccharide biosynthesis: 18, 0
- Alanine, aspartate and glutamate metabolism: 17, 0
- Phenylalanine, tyrosine and tryptophan biosynthesis: 17, 0
- Arginine and proline metabolism: 17, 0
- Glycolysis / Gluconeogenesis: 15, 0
- Histidine metabolism: 14, 0
- Ubiquinone and other terpenoid-quinone biosynthesis: 14, 0
- Amino sugar and nucleotide sugar metabolism: 14, 0
- Terpenoid backbone biosynthesis: 13, 0
- Folate biosynthesis: 13, 0
- Pentose phosphate pathway: 13, 0
- Cysteine and methionine metabolism: 12, 0
- Vitamin B6 metabolism: 12, 0
- Nicotinate and nicotinamide metabolism: 12, 0
- Pantothenate and CoA biosynthesis: 11, 0
- Galactose metabolism: 10, 0
- Riboflavin metabolism: 9, 0
- Valine, leucine and isoleucine biosynthesis: 9, 0
- One carbon pool by folate: 9, 0
- Citrate cycle (TCA cycle): 8, 0
- Fructose and mannose metabolism: 8, 0
- Starch and sucrose metabolism: 8, 0
- Pentose and glucuronate interconversions: 7, 0
- Lysine biosynthesis: 7, 0
- Thiamine metabolism: 7, 0
- Pyruvate metabolism: 7, 0
- Streptomycin biosynthesis: 6, 0
- Peptidoglycan biosynthesis: 6, 0
- Propanoate metabolism: 6, 0
- Valine, leucine and isoleucine degradation: 5, 0
- Glycerophospholipid metabolism: 4, 0
- Nitrogen metabolism: 4, 0
- Glyoxylate and dicarboxylate metabolism: 4, 0
- D-Glutamine and D-glutamate metabolism: 3, 0
- Methane metabolism: 3, 0
- Butanoate metabolism: 3, 0
- Glutathione metabolism: 3, 0
- Biotin metabolism: 3, 0
- Taurine and hypotaurine metabolism: 2, 0
- Lysine degradation: 2, 0
- Glycerolipid metabolism: 2, 0
- D-Alanine metabolism: 2, 0
- Inositol phosphate metabolism: 2, 0
- beta-Alanine metabolism: 2, 0
- Phosphonate and phosphinate metabolism: 2, 0
- Carbon fixation in photosynthetic organisms: 2, 0
- Benzoate degradation: 1, 0
- Lipoic acid metabolism: 1, 0
- Aminobenzoate degradation: 1, 0
- Biosynthesis of siderophore group nonribosomal peptides: 1, 0
- Carbon metabolism: 1, 0
- Butirosin and neomycin biosynthesis: 1, 0
- Phenylalanine metabolism: 1, 0
- Carbon fixation pathways in prokaryotes: 1, 0
- Tropane, piperidine and pyridine alkaloid biosynthesis: 1, 0
- Toluene degradation: 1, 0

Biomass reaction GramNegativeBiomass auto biomass: 0.211073 L-Threonine + 0.50987 Glycine + 40.1102 ATP + 0.00309647 CoA + 0.246697 L-Arginine + 0.0181755 TTP + 0.127801 L-Methionine + 35.5403 H2O + 0.427934 L-Alanine + 0.00309647 ACP + 0.00309647 NADP + 0.00309647 Pyridoxal phosphate + 0.00309647 Mg + 0.00309647 Menaquinone 8 + 0.135407 GTP + 0.00309647 NAD + 0.00309647 Riboflavin + 0.200831 L-Aspartate + 0.285438 L-Lysine + 0.219088 L-Glutamate + 0.00309647 Spermidine + 0.179456 L-Serine + 0.0841036 CTP + 0.184355 L-Proline + 0.00309647 K+ + 0.00309647 Zn2+ + 0.0250106 Bactoprenyl diphosphate + 0.0250106 Peptidoglycan polymer (n subunits) + 0.0761465 L-Cysteine + 0.00309647 Ubiquinone-8 + 0.219088 L-Glutamine + 0.0181755 dATP + 0.00309647 GSH + 0.375389 L-Leucine + 0.120677 L-Tyrosine + 0.00309647 Sulfate + 0.00309647 Tetrahydrofolate + 0.00309647 S-Adenosyl-L-methionine + Protein biosynthesis + 0.00309647 5-Methyltetrahydrofolate + 0.0908319 UTP + 0.00309647 10-Formyltetrahydrofolate + DNA replication + 0.00309647 Co2+ + 0.00309647 FAD + 0.200831 L-Asparagine + 0.010648 Isoheptadecanoylcardiolipin (B. subtilis) + 0.010648 Diisoheptadecanoylphosphatidylglycerol + 0.010648 Dianteisoheptadecanoylphosphatidylglycerol + 0.010648 Anteisoheptadecanoylcardiolipin (B. subtilis) + 0.0472019 L-Tryptophan + 0.013868 dCTP + 0.00309647 TPP + RNA transcription + 0.241799 L-Isoleucine + 0.154519 L-Phenylalanine + 0.010648 Dianteisoheptadecanoylphosphatidylethanolamine + 0.00309647 2-Demethylmenaquinone 8 + 0.013868 dGTP + 0.0792636 L-Histidine + 0.00309647 Fe2+ + 0.00309647 fe3 + 0.00309647 Cl- + 0.00309647 Mn2+ + 0.010648 Diisoheptadecanoylphosphatidylethanolamine + 0.010648 phosphatidylethanolamine dioctadecanoyl + 0.352233 L-Valine + 0.00309647 Cu2+ + 0.010648 Stearoylcardiolipin (B. subtilis) + 0.010648 Phosphatidylglycerol dioctadecanoyl + 0.00309647 Putrescine + 0.0250106 core oligosaccharide lipid A + 0.00309647 Siroheme + 0.00309647 Ca2+ + 0.00309647 Calomide + 0.00309647 Heme => 0.484605 PPi + 40 H+ + 40 ADP + 39.9969 Phosphate + 0.0250106 Peptidoglycan polymer (n-1 subunits) + 0.00309647 Dimethylbenzimidazole + 0.00309647 Cobinamide + 0.00309647 apo-ACP + Biomass